One subsystem of 242619.8 (emmamglass/PATHGENN), a genome-scale metabolic model of Porphyromonas gingivalis W83: 4 reactions and 7 genes.
The model file names no subsystems; reactions are grouped by the subsystem or pathway that their identifiers have in BiGG, VMH, KEGG or MetaCyc, so a group may be only a fragment of its pathway.
Gene identifiers with a prefix, such as pgi:PG_1949, appear to be sequence matches in KEGG and can belong to other species.

- L-Malate + NAD <=> Oxaloacetate + NADH + H+ in the cytosol. Malate Dehydrogenase (Nad) (EC 1.1.1.299, 1.1.1.37), encoded by pgi:PG_1949.
- L-Malate <=> Fumarate + H2O in the cytosol. Fumarate Hydratase (EC 4.2.1.2), encoded by pgi:PG_1417.
- Succinate + Q <=> QH2 + Fumarate in the cytosol. Complex_II (EC 1.3.5.1), encoded by pgt:PGTDC60_0683 or pgi:PG_1615 or pgi:PG_1614.
- H2CO3 + ATP + Pyruvate => ADP + Phosphate + Oxaloacetate + H+ in the cytosol. Pyruvic Carboxylase (EC 6.4.1.1), encoded by crx:CRECT_0496 or pgi:PG_0249.

Subsystem: Citrate cycle (TCA cycle)